One subsystem of KBase model GCF_000013765.1, a genome-scale metabolic model of Shewanella denitrificans OS217: 3 reactions and 6 genes.
The model file names no subsystems; reactions are grouped by the subsystem or pathway that their identifiers have in BiGG, VMH, KEGG or MetaCyc, so a group may be only a fragment of its pathway.

1. ATP:glycerol 3-phosphotransferase, EC 2.7.1.30
   ATP + Glycerol ⇌ ADP + H+ + Glycerol-3-phosphate  (cytosol)
   Genes: SDEN_RS01805

2. Glycerol:NAD+ oxidoreductase, EC 1.1.1.-, 1.1.1.1, 1.1.1.21
   NAD + Glycerol ⇌ NADH + H+ + D-Glyceraldehyde  (cytosol)
   Genes: SDEN_RS13425 and SDEN_RS11105 and SDEN_RS10425

3. D-Glyceraldehyde:NAD+ oxidoreductase, EC 1.2.1.3
   H2O + NAD + D-Glyceraldehyde → NADH + 2 H+ + Glycerate  (cytosol)
   Genes: SDEN_RS12130 and SDEN_RS05075

Genes: SDEN_RS01805, SDEN_RS13425, SDEN_RS11105, SDEN_RS10425, SDEN_RS12130, SDEN_RS05075

Subsystem: Glycerolipid metabolism